Lactobacillus jensenii strain SNUV360 (Tjmoutinho/Lactobacillus): D-Glutamine and D-glutamate metabolism
Organism: Lactobacillus jensenii
3 reactions and 2 genes.
The model file names no subsystems; reactions are grouped by the subsystem or pathway that their identifiers have in BiGG, VMH, KEGG or MetaCyc, so a group may be only a fragment of its pathway.

1. glutamate racemase, EC 5.1.1.3
   L-Glutamate <-> D-Glutamate  (cytosol)
   Genes: 109790__SBML_DOT!SBML_DOT__peg_._1397

2. UDP-N-acetylmuramoyl-L-alanine:D-glutamate ligase(ADP-forming), EC 6.3.2.9
   ATP + D-Glutamate + UDP-N-acetylmuramoyl-L-alanine -> ADP + Phosphate + H+ + UDP-N-acetylmuramoyl-L-alanyl-D-glutamate  (cytosol)
   Genes: 109790__SBML_DOT!SBML_DOT__peg_._1203

3. UDP-N-acetylmuramate:L-alanine ligase (ADP-forming), EC 6.3.2.8
   ATP + L-Alanine + UDP-MurNAc -> ADP + Phosphate + H+ + UDP-N-acetylmuramoyl-L-alanine  (cytosol)

Genes: 109790__SBML_DOT!SBML_DOT__peg_._1203, 109790__SBML_DOT!SBML_DOT__peg_._1397